# Metabolic pathways - Sulfurimonas sediminis (part 4 of 5)
KEGG pathway ssei01100
Organism: Sulfurimonas sediminis (Prokaryotes > Bacteria > Campylobacterota > Sulfurimonas)
Derived from the reference map by orthology, which does not show that the pathway is active here.

UDP-MurNAc biosynthesis, anhMurNAc => UDP-MurNAc (module M00996, partly present):
2) N-Acetylmuramic acid 6-phosphate <=> N-Acetylmuramate. Reaction R11785. No gene is listed for this step.
3) N-Acetylmuramate <=> N-Acetylmuramic acid alpha-1-phosphate. N-Acetylmuramate + ATP <=> N-Acetylmuramic acid alpha-1-phosphate + ADP (R11024, EC 2.7.1.221). Catalysed by N-acetylmuramate 1-kinase: FJR45_11445.
4) N-Acetylmuramic acid alpha-1-phosphate <=> UDP-N-acetylmuramate. N-Acetylmuramic acid alpha-1-phosphate + UTP <=> UDP-N-acetylmuramate + Diphosphate (R11025, EC 2.7.7.99). Catalysed by N-acetyl-alpha-D-muramate 1-phosphate uridylyltransferase: FJR45_11450.

Serine biosynthesis, glycerate-3P => serine (module M00020, partly present):
1) 3-Phospho-D-glycerate <=> 3-Phosphonooxypyruvate. 3-Phospho-D-glycerate + NAD+ <=> 3-Phosphonooxypyruvate + NADH + H+ (R01513, EC 1.1.1.95). Catalysed by D-3-phosphoglycerate dehydrogenase / 2-oxoglutarate reductase: FJR45_04615.
2) 3-Phosphonooxypyruvate <=> O-Phospho-L-serine. Reaction R04173. No gene is listed for this step.
3) O-Phospho-L-serine <=> L-Serine. O-Phospho-L-serine + H2O <=> L-Serine + Orthophosphate (R00582, EC 3.1.3.3). Catalysed by phosphoserine phosphatase: serB (FJR45_09825).

C10-C20 isoprenoid biosynthesis, bacteria (module M00364, partly present):
1) Dimethylallyl diphosphate + Isopentenyl diphosphate <=> Geranyl diphosphate. Dimethylallyl diphosphate + Isopentenyl diphosphate <=> Diphosphate + Geranyl diphosphate (R01658, EC 2.5.1.1). Catalysed by farnesyl diphosphate synthase: FJR45_01755.
2) Geranyl diphosphate + Isopentenyl diphosphate <=> trans,trans-Farnesyl diphosphate. Geranyl diphosphate + Isopentenyl diphosphate <=> Diphosphate + trans,trans-Farnesyl diphosphate (R02003, EC 2.5.1.10). Catalysed by farnesyl diphosphate synthase: FJR45_01755.
3) trans,trans-Farnesyl diphosphate + Isopentenyl diphosphate <=> Geranylgeranyl diphosphate. Reaction R02061. No gene is listed for this step.

Methionine degradation (module M00035, partly present):
1) L-Methionine <=> S-Adenosyl-L-methionine. Orthophosphate + Diphosphate + S-Adenosyl-L-methionine <=> ATP + L-Methionine + H2O (R00177, EC 2.5.1.6). Catalysed by S-adenosylmethionine synthetase: FJR45_02770.
2) S-Adenosyl-L-methionine <=> S-Adenosyl-L-homocysteine. S-Adenosyl-L-methionine + DNA cytosine <=> S-Adenosyl-L-homocysteine + 5-Methylcytosine in DNA (R04858, EC 2.1.1.37). Catalysed by DNA (cytosine-5)-methyltransferase 1: FJR45_00620, dcm (FJR45_06645).
3) S-Adenosyl-L-homocysteine <=> L-Homocysteine. Reaction R00192. No gene is listed for this step.
4) L-Serine + L-Homocysteine <=> L-Cystathionine. Reaction R01290. No gene is listed for this step.

Polyamine biosynthesis, arginine => agmatine => putrescine => spermidine (module M00133, partly present):
1) L-Arginine <=> Agmatine. L-Arginine <=> Agmatine + CO2 (R00566, EC 4.1.1.19). Catalysed by arginine decarboxylase: speA (FJR45_06770).
2) Agmatine <=> Putrescine. Reaction R01157. No gene is listed for this step.
3) New starting compound: S-Adenosyl-L-methionine <=> S-Adenosylmethioninamine. Reaction R00178. No gene is listed for this step.
4) S-Adenosylmethioninamine + Putrescine <=> Spermidine. S-Adenosylmethioninamine + Putrescine <=> 5'-Methylthioadenosine + Spermidine (R01920, EC 2.5.1.16). Catalysed by spermidine synthase: FJR45_12045.

UDP-Glc biosynthesis, Glc => UDP-Glc (module M00549, partly present):
1) alpha-D-Glucose <=> alpha-D-Glucose 6-phosphate. Reaction R01786 or R02189. No gene is listed for this step.
2) alpha-D-Glucose 6-phosphate <=> D-Glucose 1-phosphate. D-Glucose 1-phosphate <=> alpha-D-Glucose 6-phosphate (R00959, EC 5.4.2.2). Catalysed by phosphomannomutase / phosphoglucomutase: FJR45_03600.
3) D-Glucose 1-phosphate <=> UDP-glucose. UTP + D-Glucose 1-phosphate <=> Diphosphate + UDP-glucose (R00289, EC 2.7.7.9). Catalysed by UTP--glucose-1-phosphate uridylyltransferase: FJR45_04545.

Guanine ribonucleotide degradation, GMP => Urate (module M00959, partly present):
1) GMP <=> Guanosine. GMP + H2O <=> Guanosine + Orthophosphate (R01227, EC 3.1.3.5). Catalysed by 5'/3'-nucleotidase: surE.
2) Guanosine <=> Guanine. Guanosine + Orthophosphate <=> Guanine + alpha-D-Ribose 1-phosphate (R02147, EC 2.4.2.1). Catalysed by purine-nucleoside/S-methyl-5'-thioadenosine phosphorylase / adenosine deaminase: pgeF; purine/pyrimidine-nucleoside phosphorylase: FJR45_12220.
3) Guanine <=> Xanthine. Reaction R01676. No gene is listed for this step.
4) Xanthine <=> Urate. Reaction R02103 or R02107. No gene is listed for this step.

GDP-DDmanHep biosynthesis, sedoheptulose-7P => GDP-DDmanHep (module M01028, partly present):
1) Sedoheptulose 7-phosphate <=> D-glycero-alpha-D-manno-Heptose 7-phosphate (R09769, EC 5.3.1.28). Catalysed by D-sedoheptulose 7-phosphate isomerase: gmhA.
2) D-glycero-alpha-D-manno-Heptose 7-phosphate <=> D-glycero-alpha-D-manno-Heptose 1,7-bisphosphate. Reaction R09770. No gene is listed for this step.
3) D-glycero-alpha-D-manno-Heptose 1,7-bisphosphate <=> D-glycero-alpha-D-manno-Heptose 1-phosphate. D-glycero-alpha-D-manno-Heptose 1,7-bisphosphate + H2O <=> D-glycero-alpha-D-manno-Heptose 1-phosphate + Orthophosphate (R09771, EC 3.1.3.83). Catalysed by D-glycero-D-manno-heptose 1,7-bisphosphate phosphatase: gmhB.
4) D-glycero-alpha-D-manno-Heptose 1-phosphate <=> GDP-D-glycero-alpha-D-manno-heptose. Reaction R09772. No gene is listed for this step.

CMP-Leg5Ac7Ac biosynthesis, UDP-BacNAc4NAc => CMP-Leg5Ac7Ac (module M01011, partly present):
1) UDP-N,N'-diacetylbacillosamine <=> 2,4-Diacetamido-2,4,6-trideoxy-D-mannopyranose. UDP-N,N'-diacetylbacillosamine + H2O <=> UDP + 2,4-Diacetamido-2,4,6-trideoxy-D-mannopyranose (R10187, EC 3.2.1.184). Catalysed by GDP/UDP-N,N'-diacetylbacillosamine 2-epimerase (hydrolysing): neuC (FJR45_04435).
2) 2,4-Diacetamido-2,4,6-trideoxy-D-mannopyranose <=> N,N'-Diacetyllegionaminate. 2,4-Diacetamido-2,4,6-trideoxy-D-mannopyranose + Phosphoenolpyruvate + H2O <=> N,N'-Diacetyllegionaminate + Orthophosphate (R10304, EC 2.5.1.101). Catalysed by N,N'-diacetyllegionaminate synthase: neuB (FJR45_00975), neuB (FJR45_04420).
3) N,N'-Diacetyllegionaminate <=> CMP-N,N'-diacetyllegionaminate. Reaction R10182. No gene is listed for this step.

Further reactions:
- 2-Oxoglutarate <=> L-Glutamate. L-Glutamate + NADP+ + H2O <=> 2-Oxoglutarate + Ammonia + NADPH + H+ (R00248, EC 1.4.1.13, 1.4.1.4). Catalysed by glutamate dehydrogenase (NADP+): FJR45_04220; glutamate synthase (NADPH) large chain: gltB (FJR45_07085); glutamate synthase (NADPH) small chain: FJR45_05195, FJR45_07080.
- D-Erythrose 4-phosphate + Glycerone phosphate <=> Sedoheptulose 1,7-bisphosphate. Sedoheptulose 1,7-bisphosphate <=> Glycerone phosphate + D-Erythrose 4-phosphate (R01829, EC 4.1.2.13). Catalysed by fructose-bisphosphate aldolase, class II: fbaA.
- 5'-Methylthioadenosine <=> 5-Methylthio-D-ribose. 5'-Methylthioadenosine + H2O <=> Adenine + 5-Methylthio-D-ribose (R01401, EC 3.2.2.9). Catalysed by adenosylhomocysteine/aminodeoxyfutalosine nucleosidase: FJR45_08600.
- 5'-Methylthioadenosine <=> S-Methyl-5-thio-D-ribose 1-phosphate. 5'-Methylthioadenosine + Orthophosphate <=> Adenine + S-Methyl-5-thio-D-ribose 1-phosphate (R01402, EC 2.4.2.28). Catalysed by purine-nucleoside/S-methyl-5'-thioadenosine phosphorylase / adenosine deaminase: pgeF.
- trans-Anhydromevalonate 5-phosphate <=> Isopentenyl phosphate. trans-Anhydromevalonate 5-phosphate <=> Isopentenyl phosphate + CO2 (R12895, EC 4.1.1.126). Catalysed by flavin prenyltransferase: FJR45_06745.
- alpha-D-Glucose 6-phosphate <=> beta-D-Glucose 6-phosphate (R02739, EC 5.3.1.9). Catalysed by glucose-6-phosphate isomerase: FJR45_01165, FJR45_01200.
- 2-Phosphoglycolate <=> Glycolate. 2-Phosphoglycolate + H2O <=> Glycolate + Orthophosphate (R01334, EC 3.1.3.18). Catalysed by phosphoglycolate phosphatase: FJR45_07250, FJR45_10945.
- Glycolate + Oxygen <=> Glyoxylate + Hydrogen peroxide (R00475, EC 1.1.3.15). Catalysed by glycolate dehydrogenase FAD-linked subunit: FJR45_02025; glycolate dehydrogenase iron-sulfur subunit: FJR45_04130.
- Glycine <=> Ammonia. Glycine + Tetrahydrofolate + NAD+ <=> 5,10-Methylenetetrahydrofolate + Ammonia + CO2 + NADH + H+ (R01221, EC 1.4.1.27). Catalysed by dihydrolipoyl dehydrogenase: FJR45_02740.
- Uridine <=> alpha-D-Ribose 1-phosphate. Uridine + Orthophosphate <=> Uracil + alpha-D-Ribose 1-phosphate (R01876, EC 2.4.2.2). Catalysed by purine/pyrimidine-nucleoside phosphorylase: FJR45_12220.
- D-Ribulose 1-phosphate <=> Glycerone phosphate. D-Ribulose 1-phosphate <=> Glycerone phosphate + Glycolaldehyde (R12696, EC 4.1.2.17). Catalysed by L-fuculose-phosphate aldolase: FJR45_07550.
- Demethylmenaquinol <=> Menaquinol. Demethylmenaquinol + S-Adenosyl-L-methionine <=> Menaquinol + S-Adenosyl-L-homocysteine (R09736, EC 2.1.1.163). Catalysed by demethylmenaquinone methyltransferase / 2-methoxy-6-polyprenyl-1,4-benzoquinol methylase: ubiE (FJR45_03925).
- 4-Hydroxybenzoate + all-trans-Polyprenyl diphosphate <=> 4-Hydroxy-3-polyprenylbenzoate. all-trans-Polyprenyl diphosphate + 4-Hydroxybenzoate <=> 4-Hydroxy-3-polyprenylbenzoate + Diphosphate (R05000, EC 2.5.1.39). Catalysed by 4-hydroxybenzoate polyprenyltransferase: FJR45_02275.
- 4-Hydroxy-3-polyprenylbenzoate <=> 2-Polyprenylphenol. 2-Polyprenylphenol + CO2 <=> 4-Hydroxy-3-polyprenylbenzoate (R04985, EC 4.1.1.98). Catalysed by 4-hydroxy-3-polyprenylbenzoate decarboxylase: FJR45_04560; flavin prenyltransferase: FJR45_06745.
- 2-Methoxy-6-all-trans-polyprenyl-1,4-benzoquinol <=> 5-Methoxy-2-methyl-3-(all-trans-polyprenyl)benzene-1,4-diol. S-Adenosyl-L-methionine + 2-Methoxy-6-all-trans-polyprenyl-1,4-benzoquinol <=> S-Adenosyl-L-homocysteine + 5-Methoxy-2-methyl-3-(all-trans-polyprenyl)benzene-1,4-diol (R09737, EC 2.1.1.201). Catalysed by demethylmenaquinone methyltransferase / 2-methoxy-6-polyprenyl-1,4-benzoquinol methylase: ubiE.
- UDP-glucose <=> UDP-glucuronate. UDP-glucose + H2O + 2 NAD+ <=> UDP-glucuronate + 2 NADH + 2 H+ (R00286, EC 1.1.1.22). Catalysed by UDPglucose 6-dehydrogenase: FJR45_04380.
- Adenosyl cobyrinate a,c diamide <=> Adenosyl cobyrinate hexaamide. Adenosyl cobyrinate a,c diamide + 4 L-Glutamine + 4 ATP + 4 H2O <=> Adenosyl cobyrinate hexaamide + 4 L-Glutamate + 4 Orthophosphate + 4 ADP (R05225, EC 6.3.5.10). Catalysed by adenosylcobyric acid synthase: FJR45_00600.
- Adenosyl cobyrinate hexaamide <=> Adenosyl cobinamide. ATP + Adenosyl cobyrinate hexaamide + (R)-1-Aminopropan-2-ol <=> ADP + Orthophosphate + Adenosyl cobinamide (R07302, EC 6.3.1.10). Catalysed by adenosylcobinamide-phosphate synthase: cobD (FJR45_00595).
- Adenosyl cobinamide <=> Adenosyl cobinamide phosphate. Adenosyl cobinamide + ATP <=> Adenosyl cobinamide phosphate + ADP (R05221, EC 2.7.1.156). Catalysed by adenosylcobinamide kinase / adenosylcobinamide-phosphate guanylyltransferase: FJR45_00265.
- Adenosyl cobinamide <=> Adenosyl cobinamide phosphate. Adenosyl cobinamide + GTP <=> Adenosyl cobinamide phosphate + GDP (R06558, EC 2.7.1.156). Catalysed by adenosylcobinamide kinase / adenosylcobinamide-phosphate guanylyltransferase: FJR45_00265.
- Adenosyl cobyrinate hexaamide <=> Adenosyl cobinamide phosphate. Adenosyl cobyrinate hexaamide + D-1-Aminopropan-2-ol O-phosphate + ATP <=> Adenosyl cobinamide phosphate + ADP + Orthophosphate (R06529, EC 6.3.1.10). Catalysed by adenosylcobinamide-phosphate synthase: cobD.
- Adenosyl cobinamide phosphate <=> Adenosine-GDP-cobinamide. Adenosyl cobinamide phosphate + GTP <=> Adenosine-GDP-cobinamide + Diphosphate (R05222, EC 2.7.7.62). Catalysed by adenosylcobinamide kinase / adenosylcobinamide-phosphate guanylyltransferase: FJR45_00265.
- Coproporphyrin III <=> Fe-coproporphyrin III. Fe-coproporphyrin III + 2 H+ <=> Coproporphyrin III + Fe2+ (R11329, EC 4.99.1.9). Catalysed by protoporphyrin/coproporphyrin ferrochelatase: FJR45_07255.
- (Z)-But-2-ene-1,2,3-tricarboxylate <=> (2S,3R)-3-Hydroxybutane-1,2,3-tricarboxylate. (2S,3R)-3-Hydroxybutane-1,2,3-tricarboxylate <=> (Z)-But-2-ene-1,2,3-tricarboxylate + H2O (R04425, EC 4.2.1.99). Catalysed by aconitate hydratase 2 / 2-methylisocitrate dehydratase: acnB.
- L-Leucine <=> 4-Methyl-2-oxopentanoate. L-Leucine + 2-Oxoglutarate <=> 4-Methyl-2-oxopentanoate + L-Glutamate (R01090, EC 2.6.1.42). Catalysed by branched-chain amino acid aminotransferase: FJR45_10535.
- D-Mannose 6-phosphate <=> D-Mannose 1-phosphate (R01818, EC 5.4.2.8). Catalysed by phosphomannomutase / phosphoglucomutase: FJR45_03600.
- Oxaloacetate <=> L-Aspartate. L-Aspartate + 2-Oxoglutarate <=> Oxaloacetate + L-Glutamate (R00355, EC 2.6.1.1). Catalysed by aspartate aminotransferase: FJR45_06780.
- Anthraniloyl-CoA <=> 2-Methylquinolin-4-ol. Anthraniloyl-CoA + 2 Malonyl-CoA <=> 2-Methylquinolin-4-ol + 3 CO2 + 3 CoA (R12049, EC 2.3.1.-). Catalysed by acyl carrier protein: acpP (FJR45_03180).
- Indoleglycerol phosphate <=> Indole. Indoleglycerol phosphate <=> Indole + D-Glyceraldehyde 3-phosphate (R02340, EC 4.2.1.20). Catalysed by tryptophan synthase alpha chain: trpA; tryptophan synthase beta chain: trpB.
- Acetate <=> Acetyl-CoA. ATP + Acetate + CoA <=> AMP + Diphosphate + Acetyl-CoA (R00235, EC 6.2.1.1). Catalysed by acetyl-CoA synthetase: acs (FJR45_07835).
- CO2 <=> CO. CO + H2O + 2 Oxidized ferredoxin <=> CO2 + 2 Reduced ferredoxin + 2 H+ (R07157, EC 1.2.7.4). Catalysed by anaerobic carbon-monoxide dehydrogenase iron sulfur subunit: FJR45_05185.
- CO2 <=> Formate. Formate + NADP+ <=> CO2 + NADPH + H+ (R00134, EC 1.17.1.10). Catalysed by formate dehydrogenase (NADP+) beta subunit: FJR45_10385.
- O-Phospho-4-hydroxy-L-threonine <=> 2-Amino-3-oxo-4-phosphonooxybutyrate. O-Phospho-4-hydroxy-L-threonine + NAD+ <=> 2-Amino-3-oxo-4-phosphonooxybutyrate + NADH + H+ (R05681, EC 1.1.1.262). Catalysed by 4-hydroxythreonine-4-phosphate dehydrogenase: FJR45_07455.
- 2-Amino-3-oxo-4-phosphonooxybutyrate <=> 3-Amino-2-oxopropyl phosphate. 2-Amino-3-oxo-4-phosphonooxybutyrate <=> 3-Amino-2-oxopropyl phosphate + CO2 (R07406, EC 1.1.1.262). Catalysed by 4-hydroxythreonine-4-phosphate dehydrogenase: FJR45_07455.
- 3-Amino-2-oxopropyl phosphate <=> Pyridoxine phosphate. 3-Amino-2-oxopropyl phosphate + 1-Deoxy-D-xylulose 5-phosphate <=> Pyridoxine phosphate + Orthophosphate + 2 H2O (R05838, EC 2.6.99.2). Catalysed by pyridoxine 5-phosphate synthase: FJR45_07450.
- UDP-N-acetyl-alpha-D-glucosamine <=> UDP-2-acetamido-4-dehydro-2,6-dideoxyglucose. UDP-N-acetyl-alpha-D-glucosamine <=> UDP-2-acetamido-4-dehydro-2,6-dideoxyglucose + H2O (R10266, EC 4.2.1.135). Catalysed by UDP-N-acetylglucosamine 4,6-dehydratase: FJR45_04505.
- L-Threonine <=> 2-Oxobutanoate. L-Threonine <=> 2-Oxobutanoate + Ammonia (R00996, EC 4.3.1.19). Catalysed by threonine dehydratase: FJR45_06810.
- S-Adenosyl-L-homocysteine <=> S-Ribosyl-L-homocysteine. S-Adenosyl-L-homocysteine + H2O <=> S-Ribosyl-L-homocysteine + Adenine (R00194, EC 3.2.2.9). Catalysed by adenosylhomocysteine/aminodeoxyfutalosine nucleosidase: FJR45_08600.
- S-Ribosyl-L-homocysteine <=> L-Homocysteine. S-Ribosyl-L-homocysteine <=> (S)-4,5-Dihydroxypentane-2,3-dione + L-Homocysteine (R01291, EC 4.4.1.21). Catalysed by S-ribosylhomocysteine lyase: luxS (FJR45_10920).
- 7,8-Dihydroneopterin 3'-triphosphate <=> 6-Pyruvoyltetrahydropterin. 7,8-Dihydroneopterin 3'-triphosphate <=> 6-Pyruvoyltetrahydropterin + Triphosphate (R04286, EC 4.2.3.12). Catalysed by 6-pyruvoyltetrahydropterin/6-carboxytetrahydropterin synthase: FJR45_10815.
- 6-Amino-6-deoxyfutalosine <=> Futalosine. 6-Amino-6-deoxyfutalosine + H2O <=> Futalosine + Ammonia (R10695, EC 3.5.4.40). Catalysed by aminodeoxyfutalosine deaminase: FJR45_03945.
- Ammonia <=> L-Glutamine. ATP + L-Glutamate + Ammonia <=> ADP + Orthophosphate + L-Glutamine (R00253, EC 6.3.1.2). Catalysed by glutamine synthetase: glnA (FJR45_10600).
- (2R)-3-Sulfolactate <=> 3-Sulfopyruvate. (2R)-3-Sulfolactate + NAD+ <=> 3-Sulfopyruvate + NADH + H+ (R07136, EC 1.1.1.37). Catalysed by malate dehydrogenase: mdh.
- L-Serine <=> Pyruvate. L-Serine <=> Pyruvate + Ammonia (R00220, EC 4.3.1.19). Catalysed by threonine dehydratase: FJR45_06810.
- 8-Amino-7-(carboxyamino)nonanoate <=> Dethiobiotin. 8-Amino-7-(carboxyamino)nonanoate + ATP <=> Dethiobiotin + ADP + Orthophosphate (R12934, EC 6.3.3.3). Catalysed by dethiobiotin synthetase: bioD.
- (S)-Malate <=> Pyruvate + CO2. (S)-Malate + NADP+ <=> Pyruvate + CO2 + NADPH + H+ (R00216, EC 1.1.1.40). Catalysed by malate dehydrogenase (oxaloacetate-decarboxylating)(NADP+): FJR45_01120.
- Sulfate <=> Adenylyl sulfate. ATP + Sulfate <=> Diphosphate + Adenylyl sulfate (R00529, EC 2.7.7.4). Catalysed by sulfate adenylyltransferase subunit 1: cysN (FJR45_01220), cysN (FJR45_01335); sulfate adenylyltransferase subunit 2: cysD (FJR45_01235), cysD (FJR45_01340); sulfate adenylyltransferase: FJR45_04240.
- Adenylyl sulfate <=> 3'-Phosphoadenylyl sulfate. ATP + Adenylyl sulfate <=> ADP + 3'-Phosphoadenylyl sulfate (R00509, EC 2.7.1.25). Catalysed by adenylylsulfate kinase: cysC (FJR45_01210), cysC (FJR45_01215).
- Dihydrolipoylprotein <=> Lipoylprotein. Dihydrolipoylprotein + NAD+ <=> Lipoylprotein + NADH + H+ (R03815, EC 1.8.1.4). Catalysed by dihydrolipoyl dehydrogenase: FJR45_02740.
- 1-Acyl-sn-glycerol 3-phosphate <=> Phosphatidate. Phosphatidate + CoA <=> 1-Acyl-sn-glycerol 3-phosphate + Acyl-CoA (R02241, EC 2.3.1.51). Catalysed by 1-acyl-sn-glycerol-3-phosphate acyltransferase: FJR45_07445, FJR45_09300.
- (S)-1-Pyrroline-5-carboxylate <=> L-Proline. L-Proline + NAD+ <=> (S)-1-Pyrroline-5-carboxylate + NADH + H+ (R01248, EC 1.5.1.2). Catalysed by pyrroline-5-carboxylate reductase: FJR45_08440.
- 4-Amino-5-hydroxymethyl-2-methylpyrimidine diphosphate + 4-Methyl-5-(2-phosphooxyethyl)thiazole <=> Thiamin monophosphate. 4-Amino-5-hydroxymethyl-2-methylpyrimidine diphosphate + 4-Methyl-5-(2-phosphooxyethyl)thiazole <=> Diphosphate + Thiamin monophosphate (R03223, EC 2.5.1.3). Catalysed by thiamine-phosphate pyrophosphorylase: FJR45_05085, FJR45_07070.
- Prephenate <=> Phenylpyruvate. Prephenate <=> Phenylpyruvate + H2O + CO2 (R01373, EC 4.2.1.51). Catalysed by chorismate mutase / prephenate dehydratase: pheA.
- Phenylpyruvate <=> L-Phenylalanine. L-Phenylalanine + 2-Oxoglutarate <=> Phenylpyruvate + L-Glutamate (R00694, EC 2.6.1.1, 2.6.1.9). Catalysed by aspartate aminotransferase: FJR45_06780; histidinol-phosphate aminotransferase: FJR45_09380.
- Siroheme <=> 12,18-Didecarboxysiroheme. Siroheme <=> 12,18-Didecarboxysiroheme + 2 CO2 (R12000, EC 4.1.1.111). Catalysed by siroheme decarboxylase: FJR45_08400.
- L-Arogenate <=> L-Phenylalanine. L-Arogenate <=> L-Phenylalanine + H2O + CO2 (R00691, EC 4.2.1.51). Catalysed by chorismate mutase / prephenate dehydratase: pheA.
- Nitrite <=> Ammonia. Ammonia + 2 H2O + 6 Oxidized ferredoxin <=> Nitrite + 6 Reduced ferredoxin + 6 H+ (R00790, EC 1.7.7.1). Catalysed by ferredoxin-nitrite reductase: FJR45_00230, FJR45_08890.
- D-Glucose 1-phosphate <=> D-Glucose 6-phosphate (R08639, EC 5.4.2.2). Catalysed by phosphomannomutase / phosphoglucomutase: FJR45_03600.
- Hexadecanoic acid <=> Palmitoyl-CoA. ATP + Hexadecanoic acid + CoA <=> AMP + Palmitoyl-CoA + Diphosphate (R01280, EC 6.2.1.3). Catalysed by long-chain-fatty-acid---CoA ligase: FJR45_07005.
- Ubiquinone + NADH + H+ => Ubiquinol + NAD+. Ubiquinone + NADH + H+ + 4 H+ <=> Ubiquinol + NAD+ + 4 H+ (R11945, EC 7.1.1.2). Catalysed by NADH-quinone oxidoreductase subunit A: FJR45_10410; NADH-quinone oxidoreductase subunit D: nuoD (FJR45_10395); NADH-quinone oxidoreductase subunit E: FJR45_10390; NADH-quinone oxidoreductase subunit G: FJR45_10375, FJR45_10380; NADH-quinone oxidoreductase subunit H: nuoH (FJR45_10370); NADH-quinone oxidoreductase subunit I: nuoI (FJR45_10365); NADH-quinone oxidoreductase subunit J: FJR45_10360; NADH-quinone oxidoreductase subunit K: nuoK (FJR45_10355); NADH-quinone oxidoreductase subunit L: FJR45_02500, nuoL (FJR45_10350); NADH-quinone oxidoreductase subunit M: FJR45_10345; NADH-quinone oxidoreductase subunit N: nuoN (FJR45_10340).
- D-Ribose 5-phosphate <=> 5-Phospho-alpha-D-ribose 1-diphosphate. ATP + D-Ribose 5-phosphate <=> AMP + 5-Phospho-alpha-D-ribose 1-diphosphate (R01049, EC 2.7.6.1). Catalysed by ribose-phosphate pyrophosphokinase: FJR45_09120.
- Thiosulfate <=> Sulfate. Thiosulfate + 5 H2O + 8 Ferricytochrome c <=> 2 Sulfate + 8 Ferrocytochrome c + 10 H+ (R10151). Catalysed by L-cysteine S-thiosulfotransferase: soxA (FJR45_07375); L-cysteine S-thiosulfotransferase: soxX (FJR45_07390); S-sulfosulfanyl-L-cysteine sulfohydrolase: soxB (FJR45_07370); sulfane dehydrogenase subunit SoxC: soxC (FJR45_11880); sulfur-oxidizing protein SoxY: soxY (FJR45_07385), FJR45_11890; sulfur-oxidizing protein SoxZ: soxZ (FJR45_07380), soxZ (FJR45_11895); S-disulfanyl-L-cysteine oxidoreductase SoxD: FJR45_11885.
- 2-Oxoadipate <=> Glutaryl-CoA. 2-Oxoadipate + CoA + NAD+ <=> Glutaryl-CoA + CO2 + NADH + H+ (R01933, EC 1.2.1.-). Catalysed by dihydrolipoyl dehydrogenase: FJR45_02740.
- Malonyl-[acyl-carrier protein] + Hexadecanoyl-[acp] <=> 3-Oxostearoyl-[acp]. Hexadecanoyl-[acp] + Malonyl-[acyl-carrier protein] <=> 3-Oxostearoyl-[acp] + Acyl-carrier protein + CO2 (R07762, EC 2.3.1.179). Catalysed by 3-oxoacyl-[acyl-carrier-protein] synthase II: FJR45_03185.
- 3-Oxostearoyl-[acp] <=> (3R)-3-Hydroxyoctadecanoyl-[acyl-carrier protein]. 3-Oxostearoyl-[acp] + NADPH + H+ <=> (3R)-3-Hydroxyoctadecanoyl-[acyl-carrier protein] + NADP+ (R07763, EC 1.1.1.100). Catalysed by 3-oxoacyl-[acyl-carrier protein] reductase: fabG.
- (3R)-3-Hydroxyoctadecanoyl-[acyl-carrier protein] <=> (2E)-Octadecenoyl-[acp]. (3R)-3-Hydroxyoctadecanoyl-[acyl-carrier protein] <=> (2E)-Octadecenoyl-[acp] + H2O (R07764, EC 2.3.1.-, 4.2.1.-). Catalysed by 3-hydroxyacyl-[acyl-carrier-protein] dehydratase: fabZ.
- (2E)-Octadecenoyl-[acp] <=> Octadecanoyl-[acyl-carrier protein]. (2E)-Octadecenoyl-[acp] + NADH + H+ <=> Octadecanoyl-[acyl-carrier protein] + NAD+ (R07765, EC 1.3.1.9). Catalysed by enoyl-[acyl-carrier protein] reductase I: fabI.
- CoA <=> Acyl-carrier protein. CoA + Apo-[acyl-carrier protein] <=> Adenosine 3',5'-bisphosphate + Acyl-carrier protein (R01625, EC 2.7.8.7). Catalysed by holo-[acyl-carrier protein] synthase: FJR45_07725.
- Propanoyl-CoA <=> Propanoyl phosphate. Propanoyl-CoA + Orthophosphate <=> Propanoyl phosphate + CoA (R00921, EC 2.3.1.8). Catalysed by phosphate acetyltransferase: FJR45_03580.
- L-Glutamate <=> L-Glutamine. L-Glutamine + H2O <=> L-Glutamate + Ammonia (R00256, EC 3.5.1.2, 6.3.5.5). Catalysed by carbamoyl-phosphate synthase large subunit: carB; phosphoribosylformylglycinamidine synthase subunit PurQ / glutaminase: purQ.
- 2-Oxoglutaramate <=> 2-Oxoglutarate. 2-Oxoglutaramate + H2O <=> 2-Oxoglutarate + Ammonia (R00269, EC 3.5.1.3). Catalysed by omega-amidase: FJR45_00060.
- 2-Oxoglutarate <=> L-Glutamate. 2 L-Glutamate + NADP+ <=> L-Glutamine + 2-Oxoglutarate + NADPH + H+ (R00114, EC 1.4.1.13). Catalysed by glutamate synthase (NADPH) large chain: gltB; glutamate synthase (NADPH) small chain: FJR45_05195, FJR45_07080.
- (4R)-4-Hydroxy-2-oxoglutarate <=> L-erythro-4-Hydroxyglutamate. L-erythro-4-Hydroxyglutamate + 2-Oxoglutarate <=> (4R)-4-Hydroxy-2-oxoglutarate + L-Glutamate (R05052, EC 2.6.1.1). Catalysed by aspartate aminotransferase: FJR45_06780.
- Glyoxylate <=> Glycolate. Glycolate + Acceptor <=> Glyoxylate + Reduced acceptor (R00476, EC 1.1.99.14). Catalysed by glycolate dehydrogenase FAD-linked subunit: FJR45_02025; glycolate dehydrogenase iron-sulfur subunit: FJR45_04130.
- Ammonia <=> Hydroxylamine. Ammonia + NAD+ + H2O <=> Hydroxylamine + NADH + H+ (R00143, EC 1.7.99.1). Catalysed by nitrite reductase (NO-forming) / hydroxylamine reductase: FJR45_08330.
- alpha-Aminopropiononitrile <=> Alanine. alpha-Aminopropiononitrile + 2 H2O <=> Alanine + Ammonia (R03542, EC 3.5.5.1). Catalysed by nitrilase: FJR45_08265.
- gamma-Amino-gamma-cyanobutanoate <=> Glutamate. gamma-Amino-gamma-cyanobutanoate + 2 H2O <=> Glutamate + Ammonia (R01887, EC 3.5.5.1). Catalysed by nitrilase: FJR45_08265.
- Acetate <=> Acetyl adenylate. ATP + Acetate <=> Diphosphate + Acetyl adenylate (R00316, EC 6.2.1.1). Catalysed by acetyl-CoA synthetase: acs.
- Acetyl adenylate <=> Acetyl-CoA. Acetyl adenylate + CoA <=> AMP + Acetyl-CoA (R00236, EC 6.2.1.1). Catalysed by acetyl-CoA synthetase: acs.
- Pyruvate <=> L-Cysteine. L-Cysteine + H2O <=> Hydrogen sulfide + Pyruvate + Ammonia (R00782, EC 4.4.1.13). Catalysed by cysteine-S-conjugate beta-lyase: FJR45_09335.
- L-Cystine <=> Thiocysteine. L-Cystine + H2O <=> Pyruvate + Ammonia + Thiocysteine (R02408, EC 4.4.1.13). Catalysed by cysteine-S-conjugate beta-lyase: FJR45_09335.
- L-Cysteate <=> 3-Sulfopyruvate. L-Cysteate + 2-Oxoglutarate <=> 3-Sulfopyruvate + L-Glutamate (R02433, EC 2.6.1.1). Catalysed by aspartate aminotransferase: FJR45_06780.
- D-Alanine <=> D-Alanyl-D-alanine. ATP + 2 D-Alanine <=> ADP + Orthophosphate + D-Alanyl-D-alanine (R01150, EC 6.3.2.4). Catalysed by D-alanine-D-alanine ligase: FJR45_04735, FJR45_09860.
- 3-Sulfinylpyruvate <=> 3-Sulfino-L-alanine. 3-Sulfino-L-alanine + 2-Oxoglutarate <=> 3-Sulfinylpyruvate + L-Glutamate (R02619, EC 2.6.1.1). Catalysed by aspartate aminotransferase: FJR45_06780.
- L-Cysteine + [Enzyme]-cysteine <=> [Enzyme]-S-sulfanylcysteine. [Enzyme]-cysteine + L-Cysteine <=> [Enzyme]-S-sulfanylcysteine + L-Alanine (R07460, EC 2.8.1.7). Catalysed by cysteine desulfurase: nifS (FJR45_11835).
- Mercaptopyruvate <=> L-Cysteine. L-Cysteine + 2-Oxoglutarate <=> Mercaptopyruvate + Glutamate (R00896, EC 2.6.1.1). Catalysed by aspartate aminotransferase: FJR45_06780.
- Oxaloacetate <=> L-Aspartate. L-Aspartate + H2O + Oxygen <=> Oxaloacetate + Ammonia + Hydrogen peroxide (R00357, EC 1.4.3.16). Catalysed by L-aspartate oxidase: nadB.
- Oxaloacetate <=> Pyruvate. Oxaloacetate + 2 Sodium cation <=> Pyruvate + CO2 + 2 Sodium cation (R12212, EC 7.2.4.2). Catalysed by oxaloacetate decarboxylase (Na+ extruding) subunit gamma: FJR45_04880; carboxybiotin decarboxylase: FJR45_04890.
- L-Threonine O-3-phosphate <=> D-1-Aminopropan-2-ol O-phosphate. L-Threonine O-3-phosphate <=> D-1-Aminopropan-2-ol O-phosphate + CO2 (R06530, EC 4.1.1.81). Catalysed by threonine-phosphate decarboxylase: FJR45_00610.
- 2-Oxoglutarate <=> Succinyl-CoA. 2-Oxoglutarate + CoA + NAD+ <=> Succinyl-CoA + CO2 + NADH + H+ (R08549, EC 1.2.1.105). Catalysed by dihydrolipoyl dehydrogenase: FJR45_02740.
- D-Glutamate <=> D-Glutamine. D-Glutamine + H2O <=> D-Glutamate + Ammonia (R01579, EC 3.5.1.2). Catalysed by phosphoribosylformylglycinamidine synthase subunit PurQ / glutaminase: purQ.
- L-Phenylalanine <=> 2-Phenylacetamide. L-Phenylalanine + Oxygen <=> 2-Phenylacetamide + CO2 (R00698, EC 1.11.1.21). Catalysed by catalase-peroxidase: katG (FJR45_10885).
- 4-Coumaryl alcohol <=> p-Hydroxyphenyl lignin (R04007, EC 1.11.1.21). Catalysed by catalase-peroxidase: katG.
- Coniferyl alcohol <=> Guaiacyl lignin (R02596, EC 1.11.1.21). Catalysed by catalase-peroxidase: katG.
- Sinapyl alcohol <=> Syringyl lignin (R03919, EC 1.11.1.21). Catalysed by catalase-peroxidase: katG.
- Itaconate <=> Itaconyl-CoA. ATP + Itaconate + CoA <=> ADP + Orthophosphate + Itaconyl-CoA (R02404, EC 6.2.1.5). Catalysed by succinyl-CoA synthetase alpha subunit: sucD; succinyl-CoA synthetase beta subunit: sucC.
- D-Fructose 1,6-bisphosphate <=> 6-Deoxy-5-ketofructose 1-phosphate. Methylglyoxal + D-Fructose 1,6-bisphosphate <=> D-Glyceraldehyde 3-phosphate + 6-Deoxy-5-ketofructose 1-phosphate (R10049, EC 2.2.1.11). Catalysed by fructose-bisphosphate aldolase / 6-deoxy-5-ketofructose 1-phosphate synthase: FJR45_02715.
- GTP <=> Guanosine 3'-diphosphate 5'-triphosphate. ATP + GTP <=> AMP + Guanosine 3'-diphosphate 5'-triphosphate (R00429, EC 2.7.6.5). Catalysed by GTP diphosphokinase / guanosine-3',5'-bis(diphosphate) 3'-diphosphatase: FJR45_08830.
- Guanosine 3'-diphosphate 5'-triphosphate <=> Guanosine 3',5'-bis(diphosphate). Guanosine 3'-diphosphate 5'-triphosphate + H2O <=> Guanosine 3',5'-bis(diphosphate) + Orthophosphate (R03409, EC 3.6.1.11, 3.6.1.40). Catalysed by exopolyphosphatase / guanosine-5'-triphosphate,3'-diphosphate pyrophosphatase: FJR45_03830.
- Guanosine 3',5'-bis(diphosphate) <=> GDP. Guanosine 3',5'-bis(diphosphate) + H2O <=> GDP + Diphosphate (R00336, EC 3.1.7.2). Catalysed by GTP diphosphokinase / guanosine-3',5'-bis(diphosphate) 3'-diphosphatase: FJR45_08830.
- 3',5'-Cyclic GMP <=> GMP. 3',5'-Cyclic GMP + H2O <=> GMP (R01234, EC 3.1.4.17). Catalysed by 3',5'-cyclic-nucleotide phosphodiesterase: FJR45_08795.
- Guanine <=> GMP. GMP + Diphosphate <=> Guanine + 5-Phospho-alpha-D-ribose 1-diphosphate (R01229, EC 2.4.2.22). Catalysed by xanthine phosphoribosyltransferase: FJR45_02170.
- Xanthine <=> Xanthosine 5'-phosphate. Xanthosine 5'-phosphate + Diphosphate <=> Xanthine + 5-Phospho-alpha-D-ribose 1-diphosphate (R02142, EC 2.4.2.22). Catalysed by xanthine phosphoribosyltransferase: FJR45_02170.
- Xanthosine 5'-phosphate <=> Xanthosine. Xanthosine 5'-phosphate + H2O <=> Xanthosine + Orthophosphate (R02719, EC 3.1.3.5). Catalysed by 5'/3'-nucleotidase: surE.
- Xanthosine <=> Xanthine. Xanthosine + Orthophosphate <=> Xanthine + alpha-D-Ribose 1-phosphate (R02297, EC 2.4.2.1). Catalysed by purine/pyrimidine-nucleoside phosphorylase: FJR45_12220.
- dGTP <=> dGMP. dGTP + H2O <=> dGMP + Diphosphate (R01855, EC 3.6.1.-). Catalysed by XTP/dITP diphosphohydrolase: rdgB (FJR45_11210).
- dGTP <=> Deoxyguanosine. dGTP + H2O <=> Deoxyguanosine + Triphosphate (R01856, EC 3.1.5.1). Catalysed by dGTPase: dgt (FJR45_00085).
- Deoxyguanosine <=> dGMP. dGMP + H2O <=> Deoxyguanosine + Orthophosphate (R01968, EC 3.1.3.5). Catalysed by 5'/3'-nucleotidase: surE.
- GTP <=> dGTP. GTP + Formate <=> dGTP + CO2 + H2O (R11633, EC 1.1.98.6). Catalysed by ribonucleoside-triphosphate reductase (formate): FJR45_01680.
- Tetrahydrofolate <=> 10-Formyltetrahydrofolate. 10-Formyltetrahydrofolate + H2O <=> Formate + Tetrahydrofolate (R00944, EC 3.5.1.10). Catalysed by formyltetrahydrofolate deformylase: purU (FJR45_06020).
- Folinic acid <=> 5,10-Methenyltetrahydrofolate. ATP + Folinic acid + H+ <=> ADP + Orthophosphate + 5,10-Methenyltetrahydrofolate (R02301, EC 6.3.3.2). Catalysed by 5-formyltetrahydrofolate cyclo-ligase: FJR45_07680.
- Tetrahydrofolate <=> 10-Formyltetrahydrofolate. L-Methionyl-tRNA + 10-Formyltetrahydrofolate <=> Tetrahydrofolate + N-Formylmethionyl-tRNA (R03940, EC 2.1.2.9). Catalysed by methionyl-tRNA formyltransferase: FJR45_08705.
- Tetrahydrofolate <=> 5,10-Methenyltetrahydrofolate. 5'-Phosphoribosylglycinamide + 5,10-Methenyltetrahydrofolate + H2O <=> 5'-Phosphoribosyl-N-formylglycinamide + Tetrahydrofolate (R04326, EC 2.1.2.2). Catalysed by phosphoribosylglycinamide formyltransferase 1: FJR45_03160.
- L-Methionine <=> Methanethiol. O-Acetyl-L-homoserine + Methanethiol <=> L-Methionine + Acetate (R00651, EC 2.5.1.49). Catalysed by O-acetylhomoserine (thiol)-lyase: FJR45_08250, FJR45_10000.
- Sulfite <=> Sulfate. Sulfite + H2O + 2 Ferricytochrome c <=> Sulfate + 2 Ferrocytochrome c + 2 H+ (R00528, EC 1.8.2.1). Catalysed by sulfite dehydrogenase (cytochrome) subunit A: FJR45_07240.
